Biopterin metabolism in Homo sapiens
Subsystem of blankName (saracardoso/Metabolic_Models), a genome-scale metabolic model of Homo sapiens. It holds 27 reactions and 12 genes.

- GTP + H2O -> 6-[(1S,2R)-1,2-dihydroxy-3-triphosphooxypropyl]-7,8-dihydropterin + formate + H+ in the cytosol. MAR04160 (EC 3.5.4.16), encoded by GCH1. PMID 10727395.
- 6-[(1S,2R)-1,2-dihydroxy-3-triphosphooxypropyl]-7,8-dihydropterin -> 6-pyruvoyltetrahydropterin + triphosphate in the cytosol. MAR04163 (EC 4.2.3.12), encoded by PTS. PMID 7493990.
- 6-pyruvoyltetrahydropterin + 2 H+ + 2 NADPH <-> 2 NADP+ + tetrahydrobiopterin in the cytosol. MAR04165 (EC 1.1.1.153), encoded by SPR.
- dihydrobiopterin + H+ + NADPH <-> NADP+ + tetrahydrobiopterin in the cytosol. MAR04523 (EC 1.5.1.34), encoded by QDPR. PMID 7317032.
- O2 + tetrahydrobiopterin + tryptophan -> 5-hydroxy-L-tryptophan + dihydrobiopterin + H2O in the cytosol. L-Tryptophan, Tetrahydrobiopterin:Oxygen Oxidoreductase (5-Hydroxylating) (EC 1.14.16.4), encoded by TPH1 or TPH2. Closed in the default model.
- 5-methyl-THF + dihydrobiopterin -> 5,10-methylene-THF + H+ + tetrahydrobiopterin in the cytosol. MAR08740, no gene assigned. Closed in the default model.
- 6-pyruvoyltetrahydropterin + H+ + NADPH -> 6-lactoyl-5,6,7,8-tetrahydropterin + NADP+ in the cytosol. MAR04166 (EC 1.1.1.153, 1.1.1.220), encoded by SPR. PMID 1883349, 2511841. Closed in the default model.
- 6-lactoyl-5,6,7,8-tetrahydropterin + H+ + NADPH -> NADP+ + tetrahydrobiopterin in the cytosol. MAR04167 (EC 1.1.1.153), encoded by SPR. PMID 1883349. Closed in the default model.
- 6-[(1S,2R)-1,2-dihydroxy-3-triphosphooxypropyl]-7,8-dihydropterin + 3 H2O -> dihydroneopterin + 2 H+ + 3 Pi in the cytosol. MAR04816 (EC 3.1.3.1), encoded by ALPL or ALPP or ALPG or ALPI. PMID 1730777.
- 2,5-diamino-6-(5-triphosphoryl-3,4-trihydroxy-2-oxopentyl)-amino-4-oxopyrimidine <-> 6-[(1S,2R)-1,2-dihydroxy-3-triphosphooxypropyl]-7,8-dihydropterin + H2O in the cytosol. MAR04817 (EC 3.5.4.16), encoded by GCH1. PMID 10727395.
- 2,5-diaminopyrimidine nucleoside triphosphate + formate + H+ <-> formamidopyrimidine nucleoside triphosphate + H2O in the cytosol. MAR04833 (EC 3.5.4.16), encoded by GCH1. PMID 10727395.
- GTP + H2O -> 6-[(1S,2R)-1,2-dihydroxy-3-triphosphooxypropyl]-7,8-dihydropterin + formate + H+ in the nucleus. MAR04162 (EC 3.5.4.16), encoded by GCH1. PMID 10727395.
- 2,5-diamino-6-(5-triphosphoryl-3,4-trihydroxy-2-oxopentyl)-amino-4-oxopyrimidine <-> 6-[(1S,2R)-1,2-dihydroxy-3-triphosphooxypropyl]-7,8-dihydropterin + H2O in the nucleus. MAR04818 (EC 3.5.4.16), encoded by GCH1. PMID 10727395.
- 6-[(1S,2R)-1,2-dihydroxy-3-triphosphooxypropyl]-7,8-dihydropterin -> 6-pyruvoyltetrahydropterin + triphosphate in the nucleus. MAR08738 (EC 4.2.3.12), encoded by PTS.
- 6-pyruvoyltetrahydropterin + 2 H+ + 2 NADPH -> 2 NADP+ + tetrahydrobiopterin in the nucleus. MAR08739 (EC 1.1.1.153), encoded by SPR.
- 2,5-diaminopyrimidine nucleoside triphosphate + formate + H+ <-> formamidopyrimidine nucleoside triphosphate + H2O in the nucleus. MAR04834 (EC 3.5.4.16), encoded by GCH1. PMID 10727395.
- GTP + H2O -> formamidopyrimidine nucleoside triphosphate in the cytosol. MAR04169 (EC 3.5.4.16), encoded by GCH1. PMID 10727395.
- GTP + H2O -> formamidopyrimidine nucleoside triphosphate in the nucleus. MAR04170 (EC 3.5.4.16), encoded by GCH1. PMID 10727395.
- 4alpha-hydroxytetrahydrobiopterin <-> H2O + O2-4a-cyclic-tetrahydrobiopterin in the cytosol. MAR04539 (EC 4.2.1.96), encoded by PCBD2 or PCBD1. PMID 10727395, 8921004, 10727395, 10727395, 10727395.
- O2-4a-cyclic-tetrahydrobiopterin <-> quinonoid dihydrobiopterin in the cytosol. MAR04541 (EC 4.2.1.96), encoded by PCBD2 or PCBD1.
- 4alpha-hydroxytetrahydrobiopterin <-> H2O + quinonoid dihydrobiopterin in the cytosol. MAR04543 (EC 4.2.1.96), encoded by PCBD2 or PCBD1. PMID 1988938, 1355046, 10727395.
- 4alpha-hydroxytetrahydrobiopterin <-> H2O + O2-4a-cyclic-tetrahydrobiopterin in the nucleus. MAR04540 (EC 4.2.1.96), encoded by PCBD2 or PCBD1. PMID 10727395, 8921004, 10727395, 10727395, 10727395.
- O2-4a-cyclic-tetrahydrobiopterin <-> quinonoid dihydrobiopterin in the nucleus. MAR04542 (EC 4.2.1.96), encoded by PCBD2 or PCBD1. PMID 8921004.
- 4alpha-hydroxytetrahydrobiopterin <-> H2O + quinonoid dihydrobiopterin in the nucleus. MAR04544 (EC 4.2.1.96), encoded by PCBD2 or PCBD1. PMID 1988938, 1355046, 10727395.
- 2,5-diamino-6-(5-triphosphoryl-3,4-trihydroxy-2-oxopentyl)-amino-4-oxopyrimidine <-> 2,5-diaminopyrimidine nucleoside triphosphate in the cytosol. MAR04835 (EC 3.5.4.16), encoded by GCH1. PMID 10727395.
- 2,5-diamino-6-(5-triphosphoryl-3,4-trihydroxy-2-oxopentyl)-amino-4-oxopyrimidine <-> 2,5-diaminopyrimidine nucleoside triphosphate in the nucleus. MAR04836 (EC 3.5.4.16), encoded by GCH1. PMID 10727395.
- 4alpha-hydroxytetrahydrobiopterin -> dihydrobiopterin + H2O in the cytosol. MAR08538 (EC 4.2.1.96), encoded by PCBD2 or PCBD1.